Secondary transporters in an organism or community that the file does not name
Subsystem of 793 (emmaatlls/git_repository_emma), a genome-scale metabolic model of an organism or community that the file does not name. It holds 3 reactions and 1 gene.
The model file names no subsystems; reactions are grouped by the subsystem or pathway that their identifiers have in BiGG, VMH, KEGG or MetaCyc, so a group may be only a fragment of its pathway.

1. 2-dehydro-3-deoxy-D-gluconate transport via proton symport, reversible (DDGLCNt2r)
   2-Dehydro-3-deoxy-D-gluconate [extracellular space] + H+ [extracellular space] -> 2-Dehydro-3-deoxy-D-gluconate [cytosol] + H+ [cytosol]
   Rhea 29943, 29944; MetaNetX MNXR138207

2. D sorbitol transport in via proton symport (SBTt2)
   H+ [extracellular space] + D-Sorbitol [extracellular space] -> H+ [cytosol] + D-Sorbitol [cytosol]
   MetaNetX MNXR104291

3. Major Facilitator(MFS) TCDB:2.A.1.14.6 (r2136)
   Sodium [extracellular space] + Phosphate [extracellular space] -> Sodium [cytosol] + Phosphate [cytosol]
   Genes: COIDJP_05444
   MetaNetX MNXR102849